One subsystem of bin_196 (David-Lee86/min-com-choc), a genome-scale metabolic model of an organism or community that the file does not name: 3 reactions and 3 genes.

- ammonium + L-glutamate + ATP -> H+ + L-glutamine + ADP + phosphate in the cytosol. L-Glutamate:ammonia ligase (ADP-forming), encoded by bin_196_contig7_11249_12658_+.
- L-aspartate [extracellular] + fumarate [cytosol] <-> L-aspartate [cytosol] + fumarate [extracellular]. L-aspartate:fumarate antiport, no gene assigned.
- L-aspartate <-> ammonium + fumarate in the cytosol. L-Aspartate ammonia-lyase, encoded by (bin_196_contig12_2762_3292_-) or (bin_196_contig12_2260_2724_-).

Subsystem: L-aspartate degradation II (aerobic)